De Novo Triacylglycerol Biosynthesis TG(10:0/14:0/17:0) (SMP0108488, PW109530)

Organism: Bos taurus
Category: Metabolic

Reactions:
1. NADH + Dihydroxyacetone phosphate + Hydrogen Ion => NAD + Glycerol 3-phosphate; enzyme: Glycerol-3-phosphate dehydrogenase [NAD(+)], cytoplasmic (GPD1)
2. Decanoyl-CoA + Glycerol 3-phosphate => Coenzyme A + LPA(10:0/0:0); enzyme: Dihydroxyacetone phosphate acyltransferase (GNPAT)
3. Transport: LPA(10:0/0:0) [Mitochondrial Outer Membrane] => LPA(10:0/0:0) [Endoplasmic Reticulum Membrane]
4. LPA(10:0/0:0) + Tetradecanoyl-CoA => Coenzyme A + PA(10:0/14:0); enzyme: 1-acyl-sn-glycerol-3-phosphate acyltransferase alpha (AGPAT1)
5. PA(10:0/14:0) + Water => DG(10:0/14:0/0:0) + Phosphate; enzyme: Lipin 1 (LPIN1)
6. Heptadecanoyl-CoA + DG(10:0/14:0/0:0) => Coenzyme A + TG(10:0/14:0/17:0); enzyme: Diacylglycerol O-acyltransferase 1 (DGAT1)

Linked pathways:
Glycolysis via Dihydroxyacetone phosphate

Proteins:
Glycerol-3-phosphate dehydrogenase [NAD(+)], cytoplasmic (GPD1, Q5EA88); Dihydroxyacetone phosphate acyltransferase (GNPAT, A4IF87); Lipin 1 (LPIN1, E1BPE8); Diacylglycerol O-acyltransferase 1 (DGAT1, Q8MK44); 1-acyl-sn-glycerol-3-phosphate acyltransferase alpha (AGPAT1, Q95JH2)

Metabolites:
Coenzyme A; DG(10:0/14:0/0:0); Decanoyl-CoA; Dihydroxyacetone phosphate; Glycerol 3-phosphate; Heptadecanoyl-CoA; Hydrogen Ion; LPA(10:0/0:0); NAD; NADH; PA(10:0/14:0); Phosphate; TG(10:0/14:0/17:0); Tetradecanoyl-CoA; Water

Summary:
A triglyceride (TG, triacylglycerol, TAG, or triacylglyceride) is an ester derived from glycerol and three fatty acids. Triglycerides are the main constituents of body fat in humans and other animals, as well as vegetable fat. They are also present in the blood to enable the bidirectional transference of adipose fat and blood glucose from the liver, and are a major component of human skin oils (Wikipedia). De novo biosynthesis of triglycerides is also known as the phosphatidic acid pathway, and it is mainly associated with the liver and adipose tissue. All membrane-localized enzymes are coloured dark green in the image. First, dihydroxyacetone phosphate (or glycerone phosphate) from glycolysis is used by the cytosolic enzyme glycerol-3-phosphate dehydrogenase [NAD(+)] to synthesize sn-glycerol 3-phosphate. Second, the mitochondrial outer membrane enzyme glycerol-3-phosphate acyltransferase esterifies an acyl-group to the sn-1 position of sn-glycerol 3-phosphate to form 1-acyl-sn-glycerol 3-phosphate (lysophosphatidic acid or LPA). The next three steps are localized to the endoplasmic reticulum membrane. The enzyme 1-acyl-sn-glycerol-3-phosphate acyltransferase converts LPA into phosphatidic acid (1,2-diacyl-sn-glycerol 3-phosphate) by esterifying an acyl-group to the sn-2 position of the glycerol backbone. Next, magnesium-dependent phosphatidate phosphatase catalyzes the conversion of phosphatidic acid into diacylglycerol. Last, the enzyme diacylglycerol O-acyltransferase synthesizes triacylglycerol from diacylglycerol and a fatty acyl-CoA.